100886.328 (emmamglass/ProbioticsAndWomensHealth): Glycine, serine and threonine metabolism
Organism: Catenibacterium mitsuokai
19 reactions and 23 genes.
The model file names no subsystems; reactions are grouped by the subsystem or pathway that their identifiers have in BiGG, VMH, KEGG or MetaCyc, so a group may be only a fragment of its pathway.
The model names genes by KEGG entries, such as ebm:SG0102_26410. These are probably homologs, not this organism's own genes.

- L-Homoserine + ATP -> O-Phospho-L-homoserine + ADP + H+ in the cytosol. ATP:L-homoserine O-phosphotransferase (EC 2.7.1.39), encoded by ebm:SG0102_26410.
- H2O + O-Phospho-L-homoserine -> Phosphate + L-Threonine in the cytosol. O-Phospho-L-homoserine phospho-lyase (adding water) (EC 4.2.3.1, 4.2.99.2), encoded by ebm:SG0102_26420.
- L-Threonine -> NH3 + 2-Oxobutyrate in the cytosol. L-serine dehydratase (EC 4.3.1.19), encoded by cha:CHAB381_1373 or ebm:SG0102_01810.
- L-Threonine <-> Glycine + Acetaldehyde in the cytosol. Threonine Aldolase (EC 4.1.2.5), encoded by rob:CK5_10870.
- L-Serine + Tetrahydrofolate <-> H2O + Glycine + 5-10-Methylenetetrahydrofolate in the cytosol. 5,10-Methylenetetrahydrofolate:glycine hydroxymethyltransferase (EC 2.1.2.1), encoded by erm:EYR00_00575.
- L-Allothreonine <-> Glycine + Acetaldehyde in the cytosol. Rxn0-5234.M.Chlamyexp.L-Allo-Threonine (EC 4.1.2.48, 4.1.2.49, 4.1.2.5), encoded by rob:CK5_10870.
- Ectoine + H2O <-> (2S)-2-acetamido-4-aminobutanoate in the cytosol. R09800 (EC 3.5.4.44), encoded by bfd:NCTC4823_03395 or gtn:GTNG_2272 or nik:F5I99_17985.
- Glycerate + NAD <-> Hydroxypyruvate + NADH + H+ in the cytosol. D-Glycerate Dehydrogenase (EC 1.1.1.26, 1.1.1.29, 1.1.1.81), encoded by rob:CK5_11610 or gst:HW35_01915 or erm:EYR00_05975.
- NADP + Glycerate <-> NADPH + H+ + Hydroxypyruvate in the cytosol. D-Glycerate Dehydrogenase (EC 1.1.1.79, 1.1.1.81), encoded by gst:HW35_01915.
- phosphoserine + 2-Oxoglutarate <-> 3-Phosphonooxypyruvate + L-Glutamate in the cytosol. 3Php Transaminase (EC 2.6.1.52), encoded by ebm:SG0102_02930.
- NAD + 3-Phosphoglycerate <-> NADH + H+ + 3-Phosphonooxypyruvate in the cytosol. Phosphoglycerate Dehydrogenase (EC 1.1.1.95), encoded by ebm:SG0102_02940.
- ATP + L-Aspartate <-> ADP + 4-Phospho-L-aspartate in the cytosol. Aspartate Kinase (EC 2.7.2.4), encoded by ebm:SG0102_20070 or erm:EYR00_15155.
- 4-Phospho-L-aspartate + NADPH + H+ <-> L-Aspartate4-semialdehyde + NADP + Phosphate in the cytosol. Aspartate-Semialdehyde Dehydrogenase (EC 1.2.1.11), encoded by cct:CC1_33020 or kci:CKCE_0405.
- NAD + L-Homoserine <-> NADH + H+ + L-Aspartate4-semialdehyde in the cytosol. Homoserine Dehydrogenase (EC 1.1.1.3), encoded by ebm:SG0102_05030.
- NADP + L-Homoserine <-> NADPH + H+ + L-Aspartate4-semialdehyde in the cytosol. Homoserine Dehydrogenase (EC 1.1.1.3), encoded by ebm:SG0102_05030.
- H2O + phosphoserine -> Phosphate + L-Serine in the cytosol. L-O-Phosphoserine phosphohydrolase (EC 3.1.3.3), encoded by txy:Thexy_1233.
- L-Serine -> NH3 + Pyruvate in the cytosol. L-Serine Ammonia-Lyase (EC 4.2.1.13, 4.3.1.17, 4.3.1.19), encoded by cha:CHAB381_1373 or ebm:SG0102_10550 or ebm:SG0102_01810.
- L-Serine + Indoleglycerol phosphate <-> H2O + L-Tryptophan + Glyceraldehyde3-phosphate in the cytosol. Tryptophan Synthase (EC 4.2.1.20), encoded by pfac:PFJ30894_02025.
- L-Serine + CDP-diacylglycerol <-> CMP + H+ + ps_BS in the cytosol. Cdp-Diacylglycerol:L-Serine 3-Phosphatidyltransferase (EC 2.7.8.8), encoded by ebm:SG0102_29310.